One subsystem of KBase model GCF_000010285.1, a genome-scale metabolic model of Kocuria rhizophila DC2201: 3 reactions and 5 genes.
The model file names no subsystems; reactions are grouped by the subsystem or pathway that their identifiers have in BiGG, VMH, KEGG or MetaCyc, so a group may be only a fragment of its pathway.

1. ATP:glycerol 3-phosphotransferase, EC 2.7.1.30
   ATP + Glycerol <=> ADP + H+ + Glycerol-3-phosphate  (cytosol)
   Genes: KRH_RS06610

2. Glycerol:NAD+ oxidoreductase, EC 1.1.1.-, 1.1.1.1, 1.1.1.21
   NAD + Glycerol <=> NADH + H+ + D-Glyceraldehyde  (cytosol)
   Genes: KRH_RS09820 and KRH_RS01285 and KRH_RS03670

3. D-Glyceraldehyde:NAD+ oxidoreductase, EC 1.2.1.3
   H2O + NAD + D-Glyceraldehyde => NADH + 2 H+ + Glycerate  (cytosol)
   Genes: KRH_RS08320

Subsystem: Glycerolipid metabolism